One subsystem of Path2Models BMID000000142667, a genome-scale metabolic model of Belliella baltica (strain DSM 15883 / CIP 108006 / LMG 21964 / BA134): 2 reactions and 1 gene.
The model assigns no subsystems; reactions are grouped by the KEGG pathway of their KEGG reaction, so a group may be only a fragment of its pathway. Arrows are two-way because the pipeline did not curate directions.

1. toluene dioxygenase, EC 1.14.12.11
   4 H(+) + 3 Cl(-) + glyoxylate + NAD(+) ⇌ H(+) + NADH(2-) + trichloroethene + H2O + dioxygen  (intracellular)
   Genes: Belba_0859
   KEGG R09151

2. toluene dioxygenase, EC 1.14.12.11
   5 H(+) + 2 formate + 3 Cl(-) + NAD(+) ⇌ H(+) + NADH(2-) + trichloroethene + 2 H2O + dioxygen  (intracellular)
   Genes: Belba_0859
   KEGG R09152

Subsystem: Chloroalkane and chloroalkene degradation